docosahexaenoate biosynthesis III (6-desaturase, mammals) in an organism or community that the file does not name
Subsystem of filtered-Reactions.tbl (DriesClose/Validation-PaRMMoSaHN), a genome-scale metabolic model of an organism or community that the file does not name. It holds 5 reactions and 1 gene.

1. acyl-CoA oxidase (octadecanoyl-CoA), peroxisomal, EC 1.3.3.6
   H+ + O2 + strcoa => H2O2 + (2E)-Octadecenoyl-CoA  (cytosol)
   Genes: KMAKEL_15255

2. acyl-CoA oxidase (hexadecanoyl-CoA), peroxisomal, EC 1.3.3.6
   O2 + Palmitoyl-CoA => H2O2 + (2E)-Hexadecenoyl-CoA  (cytosol)
   Genes: KMAKEL_15255

3. acyl-CoA oxidase, EC 1.3.3.6
   O2 + Myristoyl-CoA => H2O2 + (2E)-Tetradecenoyl-CoA  (cytosol)
   Genes: KMAKEL_15255

4. acyl-CoA oxidase (dodecanoyl-CoA), peroxisomal, EC 1.3.3.6
   O2 + Lauroyl-CoA => H2O2 + (2E)-Dodecenoyl-CoA  (cytosol)
   Genes: KMAKEL_15255

5. acyl-CoA oxidase (decanoyl-CoA), peroxisomal, EC 1.3.3.6
   O2 + Decanoyl-CoA => H2O2 + (2E)-Decenoyl-CoA  (cytosol)
   Genes: KMAKEL_15255